SRR9220508.asm1 (Gibbons-Lab/2021_microbiome_course_data), a genome-scale metabolic model of an organism or community that the file does not name: subsystems with one or two reactions
The model file names no subsystems; reactions are grouped by the subsystem or pathway that their identifiers have in BiGG, VMH, KEGG or MetaCyc, so a group may be only a fragment of its pathway.

Alternate Carbon
- H+ + L-Lactaldehyde + Nicotinamide adenine dinucleotide phosphate - reduced <=> 1,3-Propanediol + Nicotinamide adenine dinucleotide phosphate in the cytosol. 1,3-propanediol dehydrogenase, encoded by k141_80_113.
- D-Mannose <=> D-Glucose in the cytosol. Manose epimerase, encoded by k141_79_11.

Pantothenate and CoA biosynthesis
- 2-Dehydropantoate <=> 3-Methyl-2-oxobutanoate + Formaldehyde in the cytosol. 2-dehydropantoate formaldehyde-lyase (3-methyl-2-oxobutanoate-forming) (EC 2.1.2.11, 4.1.2.12), encoded by k141_129_307.
- Beta-Alanine + ATP + (R)-Pantoate => AMP + H+ + (R)-Pantothenate + Diphosphate in the cytosol. Pantoate---beta-alanine ligase (EC 6.3.2.1), encoded by k141_129_306.

Ubiquinone and other terpenoid-quinone biosynthesis
- 2-Oxoglutarate + H+ + Isochorismate <=> 2-Succinyl-6-hydroxy-2,4-cyclohexadiene-1-carboxylate + CO2 + Pyruvate in the cytosol. 2 succinyl 6 hydroxy 2 4 cyclohexadiene 1 carboxylate synthase (EC 2.2.1.9, 2.5.1.64, 4.1.1.71, 4.1.3.-, 4.2.99.20), encoded by k141_136_169.
- All-trans-Heptaprenyl diphosphate + Isopentenyl diphosphate => All-trans-Octaprenyl diphosphate + Diphosphate in the cytosol. R05611, encoded by k141_157_81.

Alanine, aspartate and glutamate metabolism
- 2-Oxoglutarate + Beta-Alanine <=> L-Glutamate + Malonate semialdehyde in the cytosol. 3-Aminopropanoate 2-oxoglutarate aminotransferase, encoded by k141_28_74 or k141_80_506.

Aromatic Compounds Degradation, B Ketoadipate pathway
- 3-Oxoadipate + Succinyl-CoA => 3-Oxoadipyl-CoA + Succinate in the cytosol. 3-oxoadipate CoA-transferase (EC 2.8.3.6), encoded by k141_111_30 and k141_111_31.

Benzoate degradation
- Coenzyme A + 3-Oxoadipyl-CoA => Acetyl-CoA + Succinyl-CoA in the cytosol. 3-oxoadipyl-CoA thiolase (EC 2.3.1.16, 2.3.1.174), encoded by k141_80_326 or k141_94_6.

Urea cycle and metabolism of amino groups
- 4-Aminobutanal + H2O + Nicotinamide adenine dinucleotide phosphate <=> 4-Aminobutanoate + 2 H+ + Nicotinamide adenine dinucleotide phosphate - reduced in the cytosol. 4-Aminobutyraldehyde:NAD+ oxidoreductase (EC 1.2.1.3), encoded by k141_150_14.

PHB byosynthesis
- Acetoacetyl-CoA + H+ + Nicotinamide adenine dinucleotide phosphate - reduced <=> (R)-3-Hydroxybutyryl-CoA + Nicotinamide adenine dinucleotide phosphate in the cytosol. Acetoacetyl CoA reductase (EC 1.1.1.36), encoded by k141_129_17.

Aminosugars metabolism
- N-Acetyl-D-glucosamine 6-phosphate <=> N-Acetyl-D-glucosamine 1-phosphate in the cytosol. Phosphoacetylglucosamine mutase (EC 5.4.2.3), encoded by k141_157_92.

Amino acid metabolism: Valine, Leucine and Isoleucine biosynthesis
- 2-(alpha-Hydroxyethyl)thiamine diphosphate + Pyruvate => (S)-2-Acetolactate + Thiamine diphosphate in the cytosol. Acetolactate synthase (step 2), encoded by k141_129_252 or k141_129_253 or k141_129_286.

Alternate Carbon, Butanediol Metabolism
- R Acetoin + Coenzyme A + Nicotinamide adenine dinucleotide => Acetaldehyde + Acetyl-CoA + H+ + Nicotinamide adenine dinucleotide - reduced in the cytosol. Acetoin dehydrogenase, encoded by k141_129_288 or k141_86_94.

Vitamins & Cofactor Biosynthesis
- Adenosyl cobinamide + H2O <=> Adenosyl-cobyric acid + 1-Aminopropan-2-ol in the cytosol. MNXR85327 (EC 3.5.1.90), no gene assigned.

Thiamine metabolism
- 5-amino-1-(5-phospho-D-ribosyl)imidazole + 2 H+ => 4-Amino-5-hydroxymethyl-2-methylpyrimidine + Glycolaldehyde + Phosphate in the cytosol. 4 amino 5 hydroxymethyl 2 methylpyrimidine synthetase, encoded by k141_119_16.
- L-Cysteine + 1-deoxy-D-xylulose + Oxidized ferredoxin + L-Tyrosine => 4-Hydroxy-benzyl alcohol + 4-Methyl-5-(2-hydroxyethyl)-thiazole + CO2 + Reduced ferredoxin + H2O + 2 H+ + Ammonium + Pyruvate in the cytosol. Thiazole synthesis from xylulose, encoded by k141_119_12.

Coenzymes and prosthetic groups
- 5-amino-1-(5-phospho-D-ribosyl)imidazole + H2O => 4-Amino-5-hydroxymethyl-2-methylpyrimidine + Glycolaldehyde + 0.5 O2 + Phosphate in the cytosol. 4 amino 5 hydroxymethyl 2 methylpyrimidine synthetase, encoded by k141_119_16.
- Dethiobiotin + 2 Sulfur => Biotin + Hydrogen sulfide in the cytosol. Biotin synthase (EC 2.8.1.6), encoded by k141_86_231.

IMP Biosynthesis
- 5-amino-1-(5-phospho-D-ribosyl)imidazole + CO2 <=> 5-amino-1-(5-phospho-D-ribosyl)imidazole-4-carboxylate + H+ in the cytosol. Phosphoribosylaminoimidazole carboxylase (EC 4.1.1.21), encoded by k141_62_31 or (k141_62_30 and k141_62_31).

Stickland Reaction
- (S)-3-Methyl-2-oxopentanoate + L-Glutamate <=> 2-Oxoglutarate + L-Isoleucine in the cytosol. Branched-chain-amino-acid transaminase, encoded by k141_104_27.
- 2-Oxoglutarate + D-Alanine <=> D-Glutamate + Pyruvate in the cytosol. D-alanine transaminase (EC 2.6.1.21), encoded by k141_104_27 or k141_136_88.

Ubiquinone Biosynthesis
- 2-Demethylmenaquinone 8 + S-Adenosyl-L-methionine + H+ => S-Adenosyl-L-homocysteine + Menaquinol 8 in the cytosol. S-adenosylmethione:2-demthylmenaquinone methyltransferase (menaquinone 8), encoded by k141_94_16.

beta-Alanine metabolism
- L-Carnosine + H2O => Beta-Alanine + L-Histidine in the cytosol. Nalpha-(beta-alanyl)-L-histidine hydrolase IR, encoded by k141_153_16.
- Beta-Alanine + Pyruvate <=> L-Alanine + Malonate semialdehyde in the cytosol. B alanine pyruvate aminotransferase (EC 2.6.1.18), encoded by k141_86_230.

Cofactor and Prosthetic Group Biosynthesis, Pantothenate and CoA Biosynthesis
- ATP + H+ + Pantetheine 4'-phosphate => Dephospho-CoA + Diphosphate in the cytosol. ATP:pantetheine-4'-phosphate adenylyltransferase (EC 2.7.7.3), encoded by k141_108_62.

Urea cycle/amino group metabolism
- L-Arginine + H2O => Ornithine + Urea in the cytosol. Arginase (EC 3.5.3.1), encoded by k141_80_211.

ARG transport
- L-Arginine [extracellular space] + Ornithine [cytosol] <=> L-Arginine [cytosol] + Ornithine [extracellular space]. Arginine/ornithine antiporter, encoded by k141_125_25.

Alternate Carbon and Nitrogen source, Ectoine Metabolism
- L-2,4-Diaminobutanoate + 2-Oxoglutarate + H+ <=> L-Aspartate 4-semialdehyde + L-Glutamate in the cytosol. DABA aminotransferase, encoded by k141_28_74.
- L-Aspartate 4-semialdehyde + H2O + Nicotinamide adenine dinucleotide phosphate => L-Aspartate + 2 H+ + Nicotinamide adenine dinucleotide phosphate - reduced in the cytosol. L aspartate semialdehyde dehydrogenase  NADP, encoded by k141_80_507.

ROS Detoxification
- 2 Hydrogen peroxide => 2 H2O + O2 in the cytosol. Catalase (EC 1.11.1.21, 1.11.1.6), encoded by k141_65_103 or k141_65_338 or k141_79_77.
- 2 H+ + 2 Superoxide anion => Hydrogen peroxide + O2 in the cytosol. Superoxide dismutase (EC 1.15.1.1), encoded by k141_65_29 or k141_79_39.

Glycerolipid Synthesis
- CDP-Diacylglycerol Hp specific + H2O => CMP + 2 H+ + Phosphatidic acid Hp specific in the cytosol. CDAPPA HP (EC 3.6.1.26), encoded by k141_79_49.
- CTP + H+ + Phosphatidic acid Hp specific <=> CDP-Diacylglycerol Hp specific + Diphosphate in the cytosol. DASYN HP (EC 2.7.7.41), encoded by k141_129_346.

Other Amino Acid Metabolism
- Choline + Nicotinamide adenine dinucleotide => Betaine aldehyde + H+ + Nicotinamide adenine dinucleotide - reduced in the cytosol. Choline dehydrogenase (EC 1.1.1.1), encoded by k141_150_13 or k141_28_8 or k141_44_24.
- H+ + Ammonium hydroxide <=> H2O + Ammonium in the cytosol. NH4OH dissociation, no gene assigned.

Carbon metabolism
- Carbon monoxide + 2 Oxidized ferredoxin + H2O <=> CO2 + 2 Reduced ferredoxin + 2 H+ in the cytosol. MNXR26399, encoded by k141_80_287 and k141_80_289.

Sulfite metabolism
- Hydrogen cyanide + Thiosulfate => H+ + Sulfite + Thiocyanate in the cytosol. Cyanide sulfurtransferase (EC 2.8.1.1), encoded by k141_138_74 or k141_30_114 or k141_65_128 or k141_80_500.
- Mercaptopyruvate + Sulfite => Pyruvate + Thiosulfate in the cytosol. 3-Mercaptopyruvate:Cyanide Sulfurtransferase, encoded by k141_65_128.

UTP/CTP de novo Synthesis
- (S)-Dihydroorotate + Menaquinone 6 => Menaquinol 6 + Orotate in the cytosol. DHORD3 (EC 1.3.3.1), encoded by k141_103_70.

Alternate Carbon, Ascorbate and Aldarate Metabolism
- 2,5-diketo-D-gluconate + H+ + Nicotinamide adenine dinucleotide phosphate - reduced => 2-Dehydro-D-gluconate + Nicotinamide adenine dinucleotide phosphate in the cytosol. 2 5 diketo D gluconate reductase, encoded by k141_82_32.

Methionine Salvage
- 2,3-diketo-5-methylthio-1-phosphopentane + H2O => 1,2-Dihydroxy-5-(methylthio)pent-1-en-3-one + Phosphate in the cytosol. Enolase-phosphatase E1 (EC 3.1.3.77), no gene assigned.

Methane metabolism
- Formate + Nicotinamide adenine dinucleotide => CO2 + Nicotinamide adenine dinucleotide - reduced in the cytosol. Formate dehydrogenase (EC 1.2.1.2), encoded by k141_125_42 or k141_138_36 or k141_44_23 or k141_71_57 or k141_76_74 or (k141_71_57 and k141_79_29) or (k141_79_24 and k141_79_25 and k141_79_26 and k141_79_27).

Photosynthesis
- 2 Reduced ferredoxin + H+ + Nicotinamide adenine dinucleotide phosphate <=> 2 Oxidized ferredoxin + Nicotinamide adenine dinucleotide phosphate - reduced in the cytosol. Ferredoxin---NADP+ reductase (EC 1.18.1.2), encoded by k141_86_92 or (k141_103_68 and k141_86_92).

Cholesterol metabolism
- Farnesyl diphosphate + Isopentenyl diphosphate => Geranylgeranyl diphosphate + Diphosphate in the cytosol. Farnesyltranstransferase (EC 2.5.1.29), encoded by k141_129_344 or k141_157_81 or k141_167_73.

Putative Transporters
- D-Glucarate [extracellular space] + H+ [extracellular space] => D-Glucarate [cytosol] + H+ [cytosol]. D-glucarate transport via proton symport, reversible, encoded by k141_80_379.
- 4-Aminobutanoate [cytosol] + L-Glutamate [extracellular space] <=> 4-Aminobutanoate [extracellular space] + L-Glutamate [cytosol]. 4-aminobutyrate/glutamate antiport, encoded by k141_26_2.

Glucan Metabolism
- Beta-1,3/1,4-glucan (Barley, n=4, Glc beta1->3,4 Glc) + 3 H2O => 4 D-Glucose in the cytosol. Glucan hydrolysis by beta-1,4- and beta-1,3 glucosidase, encoded by k141_111_119.
- Beta-1,3/1,4-glucan (Barley, n=6, Glc beta1->3,4 Glc) + 5 H2O => 6 D-Glucose in the cytosol. Glucan hydrolysis by beta-1,4- and beta-1,3 glucosidase, encoded by k141_111_119.

Calvin cycle/Pentose phosphate pathway
- (R)-S-Lactoylglutathione <=> Reduced glutathione + Methylglyoxal in the cytosol. Glyoxalase I; Ni-dependent (EC 4.4.1.5), encoded by k141_65_24.

Hydrogen production
- H+ + Nicotinamide adenine dinucleotide phosphate - reduced <=> Hydrogen + Nicotinamide adenine dinucleotide phosphate in the cytosol. Bidirectional [NiFe] Hydrogenase (EC 1.12.1.3, 1.12.1.5), encoded by k141_103_43 and k141_136_153.

Phenylacetyl-CoA pathway
- (3S)-3-Hydroxyadipyl-CoA => Hydrogen + 3-Oxoadipyl-CoA in the cytosol. 3-hydroxyadipyl-CoA dehydrogenase, encoded by k141_80_235.

Teichoic acid biosynthesis
- All trans Hexaprenyl diphosphate + Isopentenyl diphosphate => All-trans-Heptaprenyl diphosphate + Diphosphate in the cytosol. Trans-hexaprenyltranstransferase (EC 2.5.1.-), encoded by k141_157_81.

Tyrosine metabolism
- 2-Hydroxyhepta-2-4-dienedioate <=> 2-Oxohept-3-ene-1,7-dioate in the cytosol. 2-hydroxyhepta-2,4-diene-1,7-dioate isomerase, encoded by k141_129_125.
- 2-Oxohept-3-ene-1,7-dioate + H2O => 2,4-Dihydroxyhept-2-enedioate in the cytosol. 2-oxo-hept-3-ene-1,7-dioate hydratase (EC 4.2.1.-), encoded by k141_129_121.

Transport of unknown mechanism
- Isobutanol [cytosol] => Isobutanol [extracellular space]. IBTOLt, no gene assigned.
- Phosphate [cytosol] => Phosphate [extracellular space]. Inorganic phosphate exchange, diffusion, encoded by k141_80_134.

Citrate cycle (TCA cycle)
- Isocitrate + Nicotinamide adenine dinucleotide <=> 2-Oxoglutarate + CO2 + Nicotinamide adenine dinucleotide - reduced in the cytosol. Isocitrate dehydrogenase (NAD) (EC 1.1.1.286, 1.1.1.41), encoded by k141_90_110.

Fatty acid elongation
- Acetyl-CoA + 20 H+ + 7 Malonyl CoA + 14 Nicotinamide adenine dinucleotide phosphate - reduced => 7 CO2 + 8 Coenzyme A + 6 H2O + Hexadecanoate (n-C16:0) + 14 Nicotinamide adenine dinucleotide phosphate in the cytosol. B-ketoacyl synthetase (palmitate, n-C16:0) (EC 2.3.1.41, 2.3.1.85), encoded by (k141_90_65 and k141_90_69) or (k141_28_60 and k141_90_66 and k141_90_67 and k141_90_69) or (k141_125_11 and k141_129_351 and k141_90_65 and k141_90_66 and k141_90_67 and k141_90_69).

Laminarine Metabolism
- H2O + Laminaribiose => 2 D-Glucose in the cytosol. Laminaribiase, encoded by k141_111_119.

Cofactor and Prosthetic Group Biosynthesis, Terpenoid backbone biosynthesis
- 2-C-methyl-D-erythritol 4-phosphate + CTP + H+ => 4-(cytidine 5'-diphospho)-2-C-methyl-D-erythritol + Diphosphate in the cytosol. 2-C-methyl-D-erythritol 4-phosphate cytidylyltransferase, encoded by k141_80_423.

Cysteine and methionine metabolism
- L-Methionine <=> D-Methionine in the cytosol. METRR, encoded by k141_112_3.

Inositol phosphate metabolism
- D-Glucose 6-phosphate => 1D-myo-Inositol 1-phosphate in the cytosol. Myo Inositol 1 phosphate synthase (EC 5.5.1.4), encoded by k141_136_77.

1 2 Propanediol Catabolism
- Coenzyme A + Nicotinamide adenine dinucleotide + Propanal => H+ + Nicotinamide adenine dinucleotide - reduced + Propanoyl-CoA in the cytosol. Methylmalonate-semialdehyde dehydrogenase (propanol) (EC 1.2.1.87), encoded by k141_122_2 or k141_138_3.

Inositol Metabolism
- Coenzyme A + Malonate semialdehyde + Nicotinamide adenine dinucleotide => Acetyl-CoA + CO2 + Nicotinamide adenine dinucleotide - reduced in the cytosol. Methylmalonate-semialdehyde dehydrogenase (malonic semialdehyde) (EC 1.2.1.18, 1.2.1.27), encoded by k141_138_3.

Mannitol Metabolism
- D-Mannitol + Nicotinamide adenine dinucleotide => D-Fructose + H+ + Nicotinamide adenine dinucleotide - reduced in the cytosol. Mannitol dehydrogenase (fructose) (EC 1.1.1.11, 1.1.1.67), encoded by k141_129_130.
- D-Mannitol + Nicotinamide adenine dinucleotide <=> H+ + D-Mannose + Nicotinamide adenine dinucleotide - reduced in the cytosol. Mannitol dehydrogenase (EC 1.1.1.255), encoded by k141_129_130.

Cofactor biosynthesis: Folate biosynthesis
- 2 H+ + 5,10-Methylenetetrahydrofolate + Nicotinamide adenine dinucleotide phosphate - reduced => 5-Methyltetrahydrofolate + Nicotinamide adenine dinucleotide phosphate in the cytosol. 5, 10 methylenetetrahydrofolate reductase NADPH (EC 1.5.1.20), encoded by k141_76_8.

Nitrite metabolism
- Reduced ferredoxin + 2 H+ + Nitrate => Oxidized ferredoxin + H2O + Nitrite in the cytosol. NAR_syn_2, encoded by k141_125_42.
- Nitrate + Reduced thioredoxin => H2O + Nitrite + Oxidized thioredoxin in the cytosol. NTRARz, encoded by k141_86_26.

Other
- H+ + Ammonia <=> Ammonium in the cytosol. Ammomnium proton dissociation, spontaneous (no gene).

NO3 transport
- Nitrate [extracellular space] <=> Nitrate [cytosol]. Nitrate transport, extracellular, encoded by k141_129_119.

Biomass and maintenance functions
- ATP + H2O => ADP + H+ + Phosphate in the cytosol. Nucleoside-triphosphatase (ATP) (EC 3.6.1.15, 3.6.1.3, 3.6.1.5, 3.6.1.8, 3.6.3.1, 3.6.3.10, 3.6.3.11, 3.6.3.12, 3.6.3.14, 3.6.3.15, 3.6.3.16, 3.6.3.17, 3.6.3.18, 3.6.3.19, 3.6.3.2, 3.6.3.20, 3.6.3.21, 3.6.3.22, 3.6.3.23, 3.6.3.24, 3.6.3.25, 3.6.3.26, 3.6.3.27, 3.6.3.28, 3.6.3.29, 3.6.3.3, 3.6.3.30, 3.6.3.31, 3.6.3.32, 3.6.3.33, 3.6.3.34, 3.6.3.35, 3.6.3.36, 3.6.3.37, 3.6.3.38, 3.6.3.39, 3.6.3.4, 3.6.3.40, 3.6.3.41, 3.6.3.42, 3.6.3.43, 3.6.3.44, 3.6.3.46, 3.6.3.47, 3.6.3.48, 3.6.3.49, 3.6.3.5, 3.6.3.50, 3.6.3.51, 3.6.3.52, 3.6.3.53, 3.6.3.54, 3.6.3.6, 3.6.3.7, 3.6.3.8, 3.6.3.9, 3.6.4.1, 3.6.4.10, 3.6.4.11, 3.6.4.12, 3.6.4.13, 3.6.4.2, 3.6.4.3, 3.6.4.4, 3.6.4.5, 3.6.4.6, 3.6.4.7, 3.6.4.8, 3.6.4.9), encoded by k141_76_158 or k141_86_68.
- ATP + H2O => ADP + H+ + Phosphate in the cytosol. ATP maintenance requirement (EC 3.6.1.15, 3.6.1.3, 3.6.1.5), no gene assigned.

Tryptophan metabolism
- 2 Oxoadipate + Coenzyme A + Nicotinamide adenine dinucleotide => CO2 + Glutaryl-CoA mitochondria + Nicotinamide adenine dinucleotide - reduced in the cytosol. ODH2E, encoded by k141_86_123.
- 2-Oxoglutarate + L-Tryptophan <=> L-Glutamate + Indolepyruvate in the cytosol. Tryptophan transaminase (EC 2.6.1.27), encoded by k141_129_103 or k141_136_146 or k141_136_71 or k141_76_48.

D-Arginine and D-ornithine metabolism
- Ornithine => D-Ornithine in the cytosol. ORNR, encoded by k141_112_3.

Porphyrin and chlorophyll metabolism
- Dihydrosirohydrochlorin + Nicotinamide adenine dinucleotide phosphate => H+ + Nicotinamide adenine dinucleotide phosphate - reduced + Sirohydrochlorin in the cytosol. PC2DHG, encoded by k141_30_165.

Gluconeogenesis
- H+ + Lipoamide + Pyruvate => S-Acetyldihydrolipoamide + CO2 in the cytosol. Pyruvate dehydrogenase (lipoamide) (EC 1.2.4.1), encoded by k141_129_286 or (k141_129_286 and k141_86_124) or (k141_129_286 and k141_44_30 and k141_86_124).
- S-Acetyldihydrolipoamide + Coenzyme A <=> Acetyl-CoA + Dihydrolipoamide in the cytosol. Pyruvate dehydrogenase (dihydrolipoamide) reversible (EC 2.3.1.12, 2.3.1.168), encoded by k141_129_287 or k141_86_124.

Phenylalanine metabolism
- H2O + O2 + Phenethylamine => Hydrogen peroxide + Ammonium + Phenylacetaldehyde in the cytosol. Phenethylamine oxidase (EC 1.4.3.21, 1.4.3.22, 1.4.3.4, 1.4.3.6), no gene assigned.
- Flavin adenine dinucleotide oxidized + H2O + D-phenylalanine + 2 H+ => Flavin adenine dinucleotide reduced + Ammonium + Phenylpyruvate in the cytosol. D Amino acid dehydrogenase  phe D, encoded by k141_78_49.

Aromatic Compounds Degradation, Phenylacetyl CoA Catabolom
- H2O + Phenethylamine + Pyrroloquinoline-quinone => Ammonium + Phenylacetaldehyde + Reduced pyrroloquinoline-quinone in the periplasm. Phenethylamine pqq  oxidoreductase  deaminating, no gene assigned.

Pyruvate metabolism/TCA Reactions
- Bicarbonate + Phosphoenolpyruvate => Oxaloacetate + Phosphate in the cytosol. Phosphoenolpyruvate carboxylase, encoded by k141_79_90.

Glyoxylate Biosynthesis
- L 1 Pyrroline 3 hydroxy 5 carboxylate + H2O + H+ <=> L 4 Hydroxyglutamate semialdehyde in the cytosol. PHCHGS, no gene assigned.

Aromatic Compounds Degradation, Homogentisate pathway
- O2 + L-Phenylalanine + Tetrahydromonapterin => Dihydromonapterin + H2O + L-Tyrosine in the cytosol. L Phenylalanine tetrahydrobiopterinoxygen oxidoreductase  Tetrahydromonapterin, no gene assigned.

Phosphonate and phosphate metabolism
- H2O + Nicotinamide adenine dinucleotide + Phosphonate <=> 3 H+ + Nicotinamide adenine dinucleotide - reduced + Phosphate in the cytosol. PHNO, encoded by k141_76_95 or k141_76_96.

CoA Biosynthesis
- D-4'-Phosphopantothenate + ATP + L-Cysteine => N-((R)-4-Phosphopantothenoyl)-L-cysteine + AMP + H+ + Diphosphate in the cytosol. 4'-Phosphopantothenate:L-cysteine ligase (EC 6.3.2.5), encoded by k141_108_57.

Amino acid metabolism: Proline and Arginine metabolism
- 2-Oxoglutarate + O2 + L-Proline => Trans 4 Hydroxy L proline + CO2 + Succinate in the cytosol. Prolyl 4-hydroxylase (EC 1.14.11.2), no gene assigned.

Translation
- Alpha-D-Ribose 5-phosphate + Uracil => H2O + Pseudouridine 5 phosphate in the cytosol. Pseudouridylate synthase, encoded by k141_83_54 or k141_90_60.

Vitamin B6 metabolism
- O2 + Pyridoxine => Hydrogen peroxide + Pyridoxal in the cytosol. Pyridoxine oxidase (EC 1.1.3.12, 1.4.3.5), encoded by k141_44_24.
- H+ + Nicotinamide adenine dinucleotide phosphate - reduced + Pyridoxal => Nicotinamide adenine dinucleotide phosphate + Pyridoxine in the cytosol. Pyridoxine:NADP+ 4-oxidoreductase (EC 1.1.1.65), encoded by k141_167_75 or k141_65_141.

Raffinose Metabolism
- H2O + Raffinose => D-Fructose + Melibiose in the cytosol. Raffinose hydrolyzing enzyme (EC 3.2.1.26), encoded by k141_136_87.

superoxide radicals degradation
- 2 H+ + 2 Superoxide anion => Hydrogen peroxide + O2 in the periplasm. Superoxide dismutase (EC 1.15.1.1), encoded by k141_65_19.

FUM transport
- Fumarate [extracellular space] + Succinate [cytosol] <=> Fumarate [cytosol] + Succinate [extracellular space]. Succinate:fumarate antiporter, encoded by k141_76_135.

Sulfur Cysteine and methionine metabolism
- 6 Reduced ferredoxin + 8 H+ + Sulfite => 6 Oxidized ferredoxin + 3 H2O + Hydrogen sulfide in the cytosol. Ferredoxin-sulfite reductase (EC 1.8.7.1), encoded by k141_80_406.

Aminosugar metabolism
- H2O + UDP-N-acetyl-D-glucosamine <=> N-Acetyl-D-mannosamine + H+ + UDP in the cytosol. UDP-N-acetyl-D-glucosamine 2-epimerase (Hydrolysis) (EC 3.2.1.183, 5.1.3.14, 5.1.3.7), encoded by k141_104_10 or k141_104_12.
- UDP-N-acetyl-D-glucosamine <=> UDP-N-acetyl-D-galactosamine in the cytosol. UDP-N-acetylglucosamine 4-epimerase (EC 5.1.3.2, 5.1.3.7), encoded by k141_104_10 or k141_86_159.

UREA CYCLE
- H2O + 2 H+ + Urea => CO2 + 2 Ammonium in the cytosol. Urease (EC 3.5.1.5), encoded by k141_80_444.